Tyrosine metabolism in Succinatimonas hippei YIT 12066
Subsystem of EMBL GEMs Succinatimonas hippei YIT 12066, a genome-scale metabolic model of Succinatimonas hippei YIT 12066. It holds 3 reactions and 1 gene.
The model file names no subsystems; reactions are grouped by the subsystem or pathway that their identifiers have in BiGG, VMH, KEGG or MetaCyc, so a group may be only a fragment of its pathway.

1. 4 carboxy 2 hydroxymuconate 6 semialdehyde dehydrogenase, EC 1.2.1.60
   H2O + NAD+ + 2-Hydroxy-5-carboxymethylmuconate-Semialdehyde -> 2 H+ + NADH + 5-Carboxymethyl-2-hydroxymuconate  (cytosol)

2. 5 carboxy 2 oxohept 3 enedioate decarboxylation
   H+ + 5-Carboxy-2-oxohept-3-enedioate -> CO2 + 2-Hydroxyhepta-2-4-dienedioate  (cytosol)

3. 2-oxo-hept-3-ene-1,7-dioate hydratase, EC 4.2.1.-
   H2O + 2-Oxohept-3-ene-1,7-dioate -> 2,4-Dihydroxyhept-2-enedioate  (cytosol)
   Genes: HMPREF9444_RS00680 [WP_009142375_1]